Fructose and mannose metabolism in Saccharomyces cerevisiae S288C
Subsystem of The Consensus Genome-Scale Metabolic Model of Yeast (hongzhonglu/digital_cell_course), a genome-scale metabolic model of Saccharomyces cerevisiae S288C. It holds 7 reactions and 7 genes.

reaction | equation | compartment | EC | gene rule | PMID
r_0722: mannose-1-phosphate guanylyltransferase | D-mannose 1-phosphate + GTP + H+ => diphosphate + GDP-alpha-D-mannose | cytoplasm | 2.7.7.13 | PSA1 [YDL055C] | -
r_0902: phosphomannomutase | D-mannose 1-phosphate <=> D-mannose 6-phosphate | cytoplasm | 5.4.2.8 | SEC53 [YFL045C] | -
r_0723: mannose-6-phosphate isomerase | D-mannose 6-phosphate <=> D-fructose 6-phosphate | cytoplasm | 5.3.1.8 | PMI40 [YER003C] | -
r_1797: fructose-1-phosphate kinase | ATP + D-fructose 1-phosphate => ADP + D-fructose 1,6-bisphosphate + H+ | cytoplasm | - | - | -
r_4282: ATP:D-fructose-6-phosphate 2-phosphotransferase | ATP + beta-D-Fructose 6-phosphate => ADP + beta-D-fructose 2,6-bisphosphate + H+ | cytoplasm | 2.7.1.105, 3.1.3.46 | YLR345W | -
r_0448: fructose-2,6-bisphosphate 2-phosphatase | beta-D-fructose 2,6-bisphosphate + H2O => D-fructose 6-phosphate + phosphate | cytoplasm | 3.1.3.46 | YLR345W or FBP26 [YJL155C] | -
r_4748: D-glyceraldehyde kinase | ATP + D-glyceraldehyde => ADP + glyceraldehyde 3-phosphate + H+ | cytoplasm | 2.7.1.28 | DAK1 [YML070W] or DAK2 [YFL053W] | -